Histidine metabolism in Xanthomonas oryzae pv. oryzae (strain PXO99A)
Subsystem of Path2Models BMID000000140806, a genome-scale metabolic model of Xanthomonas oryzae pv. oryzae (strain PXO99A). It holds 16 reactions and 14 genes.
The model assigns no subsystems; reactions are grouped by the KEGG pathway of their KEGG reaction, so a group may be only a fragment of its pathway. Arrows are two-way because the pipeline did not curate directions.

reaction | equation | compartment | EC | gene rule | PMID
MNXR55662_i: 4-imidazolone-5-propanoate amidohydrolase | H(+) + H2O + 4-Imidazolone-5-propanoate <=> H(+) + N-formimidoyl-L-glutamate(1-) | intracellular | 3.5.2.7 | PXO_00726 | -
MNXR33152_i: N-Formimino-L-glutamate formiminohydrolase | H2O + N-formimidoyl-L-glutamate(1-) <=> formamide + L-glutamate | intracellular | 3.5.3.8 | PXO_00728 | -
MNXR31722_i: 5-Amino-2-oxopentanoate:2-oxoglutarate aminotransferase | 3-(imidazol-4-yl)-2-oxopropyl phosphate(2-) + L-glutamate <=> L-histidinol phosphate(1-) + 2-oxoglutarate | intracellular | 2.6.1.9 | PXO_00834 | -
MNXR2969_i: L-Histidinol-phosphate phosphohydrolase | L-histidinol(1+) + phosphate <=> L-histidinol phosphate(1-) + H2O | intracellular | 3.1.3.15 | PXO_00835 | -
MNXR31741_i: R04558 | H(+) + D-erythro-1-(imidazol-4-yl)glycerol 3-phosphate(2-) + 5-amino-1-(5-phospho-D-ribosyl)imidazole-4-carboxamide(2-) + L-glutamate <=> 5-[(5-phospho-1-deoxy-D-ribulos-1-ylimino)methylamino]-1-(5-phospho-D-ribosyl)imidazole-4-carboxamide + L-glutamine zwitterion | intracellular | 2.4.2.-, 4.1.3.- | PXO_00838 or PXO_00836 | -
MNXR4439_i: N-(5'-Phospho-D-ribosylformimino)-5-amino-1- (5''-phospho-D-ribosyl)-4-imidazolecarboxamide ketol-isomerase | 1-(5-phospho-D-ribosyl)-5-[(5-phospho-D-ribosylamino)methylideneamino]imidazole-4-carboxamide(4-) <=> 5-[(5-phospho-1-deoxy-D-ribulos-1-ylimino)methylamino]-1-(5-phospho-D-ribosyl)imidazole-4-carboxamide | intracellular | 5.3.1.16 | PXO_00837 | -
MNXR32839_i: 5-Formiminotetrahydrofolate:L-glutamate N-formiminotransferase | L-glutamate + 5-formimidoyltetrahydrofolate(2-) <=> N-formimidoyl-L-glutamate(1-) + (6S)-5,6,7,8-tetrahydrofolate | intracellular | 2.1.2.5, 4.3.1.4 | PXO_00728 | -
MNXR56038_i: 4,5-Dihydro-4-oxo-5-imidazolepropanoate hydro-lyase | H(+) + 4-Imidazolone-5-propanoate <=> H(+) + H2O + trans-urocanate | intracellular | 4.2.1.49 | PXO_00729 | -
MNXR2963_i: L-histidine ammonia-lyase (urocanate-forming) | NH4(+) + trans-urocanate <=> L-histidine zwitterion | intracellular | 4.3.1.3 | PXO_00727 | -
MNXR59227_i: L-histidinal:NAD+ oxidoreductase | H2O + L-histidinal + NAD(+) <=> 2 H(+) + NADH(2-) + L-histidine zwitterion | intracellular | 1.1.1.23 | PXO_00833 | -
MNXR3098_i: Imidazole acetaldehyde:NAD+ oxidoreductase | 2 H(+) + NADH(2-) + imidazole-4-acetate <=> imidazole-4-acetaldehyde + H2O + NAD(+) | intracellular | 1.2.1.3 | PXO_00811 or PXO_04627 | -
MNXR58251_i: L-Histidinol:NAD+ oxidoreductase | H(+) + NADH(2-) + L-histidinal <=> L-histidinol(1+) + NAD(+) | intracellular | 1.1.1.23 | PXO_00833 | -
MNXR55088_i: 1-(5-phospho-D-ribosyl)-ATP:diphosphate phospho-alpha-D-ribosyl-transferase | ATP + 5-phosphoribosyl diphosphate <=> diphosphate(3-) + 1-(5-phospho-D-ribosyl)-ATP | intracellular | 2.4.2.17 | PXO_00832 | -
MNXR4426_i: Phosphoribosyl-ATP pyrophosphohydrolase | H(+) + diphosphate(3-) + 1-(5-phosphoribosyl)-5'-AMP <=> 1-(5-phospho-D-ribosyl)-ATP + H2O | intracellular | 3.6.1.31 | PXO_05611 | -
MNXR3090_i: D-erythro-1-(Imidazol-4-yl)glycerol 3-phosphate hydro-lyase | 3-(imidazol-4-yl)-2-oxopropyl phosphate(2-) + H2O <=> D-erythro-1-(imidazol-4-yl)glycerol 3-phosphate(2-) | intracellular | 4.2.1.19 | PXO_00835 | -
MNXR4424_i: 1-(5-phospho-D-ribosyl)-AMP 1,6-hydrolase | 1-(5-phospho-D-ribosyl)-5-[(5-phospho-D-ribosylamino)methylideneamino]imidazole-4-carboxamide(4-) <=> 1-(5-phosphoribosyl)-5'-AMP + H2O | intracellular | 3.5.4.19 | PXO_05611 | -

Genes: PXO_00728, PXO_00726, PXO_00729, PXO_00727, PXO_00811, PXO_04627, PXO_00832, PXO_00833, PXO_00835, PXO_00834, PXO_00837, PXO_05611, PXO_00838, PXO_00836